Pathway: Teichoic acid biosynthesis - Flavobacterium psychrophilum FPG3
KEGG pathway fpo00552
Organism: Flavobacterium psychrophilum FPG3 (Prokaryotes > Bacteria > Bacteroidota > Flavobacterium)
Projected from a reference pathway through KEGG orthologs, so not all of it need apply to this organism.
Only part of this genome's gene assignments is listed here.
Class: Metabolism > Glycan biosynthesis and metabolism

Reactions:
- di-trans,poly-cis-Undecaprenyl diphosphate => di-trans,poly-cis-Undecaprenyl phosphate. di-trans,poly-cis-Undecaprenyl diphosphate + H2O <=> di-trans,poly-cis-Undecaprenyl phosphate + Orthophosphate (R05627, EC 3.6.1.27). Catalysed by undecaprenyl-diphosphatase: FPG3_11835.
